Aflatoxin biosynthesis in Salmonella enterica subsp. enterica serovar Heidelberg str. B182
Subsystem of Path2Models BMID000000142085, a genome-scale metabolic model of Salmonella enterica subsp. enterica serovar Heidelberg str. B182. It holds 1 reaction and 4 genes.
The model assigns no subsystems; reactions are grouped by the KEGG pathway of their KEGG reaction, so a group may be only a fragment of its pathway. Arrows are two-way because the pipeline did not curate directions.

- H(+) + malonyl-CoA(5-) + ADP + phosphate ⇌ acetyl-CoA(4-) + ATP + bicarbonate in the intracellular. Acetyl-CoA:carbon-dioxide ligase (ADP-forming) (EC 6.4.1.2), encoded by SU5_02961 or SU5_03863 or SU5_03864 or SU5_0881.

Genes: SU5_02961, SU5_03863, SU5_03864, SU5_0881